Cardiolipin Biosynthesis CL(18:2(9Z,12Z)/14:0/22:6(4Z,7Z,10Z,13Z,16Z,19Z)/20:2(11Z,14Z)) (SMP0294439, PW300067)

Organism: Mus musculus
Category: Metabolite Pathway / Metabolic
Propagated by homology from PW218508

Summary
Cardiolipin (CL) is an important component of the inner mitochondrial membrane where it constitutes about 20% of the total lipid composition. It is essential for the optimal function of numerous enzymes that are involved in mitochondrial energy metabolism (Wikipedia). Cardiolipin biosynthesis occurs mainly in the mitochondria, but there also exists an alternative synthesis route for CDP-diacylglycerol that takes place in the endoplasmic reticulum. This second route may supplement this pathway. All membrane-localized enzymes are coloured dark green in the image. First, dihydroxyacetone phosphate (or glycerone phosphate) from glycolysis is used by the cytosolic enzyme glycerol-3-phosphate dehydrogenase [NAD(+)] to synthesize sn-glycerol 3-phosphate. Second, the mitochondrial outer membrane enzyme glycerol-3-phosphate acyltransferase esterifies an acyl-group to the sn-1 position of sn-glycerol 3-phosphate to form 1-acyl-sn-glycerol 3-phosphate (lysophosphatidic acid or LPA). Third, the enzyme 1-acyl-sn-glycerol-3-phosphate acyltransferase converts LPA into phosphatidic acid (PA or 1,2-diacyl-sn-glycerol 3-phosphate) by esterifying an acyl-group to the sn-2 position of the glycerol backbone. PA is then transferred to the inner mitochondrial membrane to continue cardiolipin synthesis. Fourth, magnesium-dependent phosphatidate cytidylyltransferase catalyzes the conversion of PA into CDP-diacylglycerol. Fifth, CDP-diacylglycerol--glycerol-3-phosphate 3-phosphatidyltransferase synthesizes phosphatidylglycerophosphate (PGP). Sixth, phosphatidylglycerophosphatase and protein-tyrosine phosphatase dephosphorylates PGP to form phosphatidylglycerol (PG). Last, cardiolipin synthase catalyzes the synthesis of cardiolipin by transferring a phosphatidyl group from a second CDP-diacylglycerol to PG. It requires a divalent metal cation cofactor.

Reactions among these elements
1. Dihydroxyacetone phosphate + NADH => Glycerol 3-phosphate + NAD; catalyst: Glycerol-3-phosphate dehydrogenase [NAD(+)], cytoplasmic (Gpd1)
2. Linoleoyl-CoA + Glycerol 3-phosphate => Coenzyme A + LysoPA(18:2(9Z,12Z)/0:0); catalyst: Glycerol-3-phosphate acyltransferase (Gpam), glycerol-3-phosphate acyltransferase

Proteins
Glycerol-3-phosphate dehydrogenase [NAD(+)], cytoplasmic (Gpd1, P13707); Glycerol-3-phosphate dehydrogenase [NAD(+)], cytoplasmic (Gpd1, Q5DTS5); 1-Acyl-sn-glycerol-3-phosphate acyltransferase epsilon (Agpat5, Q9D1E8); 1-acyl-sn-glycerol-3-phosphate acyltransferase epsilon (Agpat5, Q8CGN6); Phosphatidate cytidylyltransferase 2 (Cds2, Q99L43); Phosphatidate cytidylyltransferase 2 (Cds2, Q6NSU1); CDP-diacylglycerol--glycerol-3-phosphate 3-phosphatidyltransferase, mitochondrial (Pgs1, Q8BHF7); CDP-diacylglycerol--glycerol-3-phosphate 3-phosphatidyltransferase, mitochondrial (Pgs1, Q8R4R7); Phosphatidylglycerophosphatase and protein-tyrosine phosphatase 1 (Ptpmt1, Q66GT5); Phosphatidylglycerophosphatase and protein-tyrosine phosphatase 1 (Ptpmt1, Q9D622); Glycerol-3-phosphate acyltransferase; Cardiolipin synthase

Genes in the diagram
Gpam, Crls1

Metabolites
CDP-DG(22:6(4Z,7Z,10Z,13Z,16Z,19Z)/20:2(11Z,14Z)); Coenzyme A; Cytidine monophosphate; Cytidine triphosphate; Dihydroxyacetone phosphate; Glycerol 3-phosphate; Hydrogen Ion; Linoleoyl-CoA; LysoPA(18:2(9Z,12Z)/0:0); NAD; NADH; PA(18:2(9Z,12Z)/14:0); PG(16:0/16:0); Phosphate; Pyrophosphate; Tetradecanoyl-CoA ; Water

References
PMID 3027100, PMID 3755721, PMID 3015943, PMID 1721057, PMID 16682971, PMID 16141072